Carbon fixation in photosynthetic organisms in Pseudomonas putida KT2440
Subsystem of Pseudomonas_SEED_model (SystemsBioinformatics/pub-data), a genome-scale metabolic model of Pseudomonas putida KT2440. It holds 4 reactions and 5 genes.
The model file names no subsystems; reactions are grouped by the subsystem or pathway that their identifiers have in BiGG, VMH, KEGG or MetaCyc, so a group may be only a fragment of its pathway.

1. ATP D ribulose 5 phosphate 1 phosphotransferase (R_rxn01111_c0), EC 2.7.1.19
   ATP + D-Ribulose5-phosphate <-> H+ + ADP + D-Ribulose 1,5-bisphosphate  (cytosol_0)
   Genes: PP_2859
   Note: PROTEIN_ASSOCIATION:PP_2859

2. Sedoheptulose 1 7 bisphosphate D glyceraldehyde 3 phosphate lyase (R_rxn01334_c0), EC 4.1.2.-, 4.1.2.13
   Sedoheptulose 1,7-bisphosphate <-> Glycerone-phosphate + D-Erythrose4-phosphate  (cytosol_0)
   Genes: PP_4960
   Note: PROTEIN_ASSOCIATION:PP_4960

3. D Fructose 6 phosphate D glyceraldehyde 3 phosphate glycolaldehyde transferase (R_rxn00785_c0), EC 2.2.1.1
   Glyceraldehyde3-phosphate + D-fructose-6-phosphate <-> D-Xylulose5-phosphate + D-Erythrose4-phosphate  (cytosol_0)
   Genes: PP_4965 or PP_5367
   Note: PROTEIN_ASSOCIATION:(PP_4965 or PP_5367)

4. Sedoheptulose 1 7 bisphosphate 1 phosphohydrolase (R_rxn01345_c0), EC 3.1.3.11, 3.1.3.37
   H2O + Sedoheptulose 1,7-bisphosphate -> Phosphate + Sedoheptulose7-phosphate  (cytosol_0)
   Genes: PP_0059
   Note: PROTEIN_ASSOCIATION:PP_0059

Genes: PP_2859, PP_4960, PP_0059, PP_4965, PP_5367